Cardiolipin Biosynthesis CL(14:1(11Z)/14:1(9Z)/15:1(11Z)/27:1(11Z)) (SMP0008699, PW009557)

Organism: Saccharomyces cerevisiae
Category: Metabolite Pathway / Metabolic

Reactions
1. Hydrogen Ion + Glycerone phosphate + NADPH => NADP + Glycerol 3-phosphate
2. (2E)-Hexadecenoyl-CoA + Glycerol 3-phosphate => Coenzyme A + 1-palmitoylglycerol 3-phosphate; catalyst: Glycerol-3-phosphate O-acyltransferase (GPT2, SCT1)
3. Palmityl-CoA + 1-palmitoylglycerol 3-phosphate => Coenzyme A + PA(14:1(11Z)/14:1(9Z)); catalyst: oleoyl-CoA: lysophosphatidate acyltransferase (LOA1, ALE1, TGL4, SLC1, TGL5)
4. Transport: PA(14:1(11Z)/14:1(9Z)) [Mitochondrial Outer Membrane] => PA(14:1(11Z)/14:1(9Z)) [Inner Membrane]; transporter: Ups1/Mdm35p heterodimer (UPS1, MDM35)
5. Transport: PA(14:1(11Z)/14:1(9Z)) [Endoplasmic Reticulum] => PA(14:1(11Z)/14:1(9Z)) [Mitochondrial Outer Membrane]; transporter: ERMES COMPLEX (MMM1, MDM12, MDM10, MDM34)
6. PA(14:1(11Z)/14:1(9Z)) + Cytidine triphosphate + Hydrogen Ion => CDP-DG(14:1(11Z)/14:1(9Z)) + Pyrophosphate; catalyst: Phosphatidate cytidylyltransferase (CDS1, TAM41); EC 2.7.7.41
7. CDP-DG(14:1(11Z)/14:1(9Z)) + Glycerol 3-phosphate => Cytidine monophosphate + PGP(16:0/16:0) + Hydrogen Ion; catalyst: CDP-diacylglycerol--glycerol-3-phosphate 3-phosphatidyltransferase (PGS1); EC 2.7.8.5
8. Water + PGP(16:0/16:0) => PG(16:0/16:0) + Phosphate; catalyst: Phosphatidylglycerophosphatase GEP4, mitochondrial (GEP4); EC 3.1.3.27
9. PG(16:0/16:0) + CDP-DG(15:1(11Z)/27:1(11Z)) => Cytidine monophosphate + Hydrogen Ion + CL(14:1(11Z)/14:1(9Z)/15:1(11Z)/27:1(11Z)); catalyst: Cardiolipin synthase (CMP-forming) (CRD1); EC 2.7.8.41
10. CL(14:1(11Z)/14:1(9Z)/15:1(11Z)/27:1(11Z)) => CL(14:1(11Z)/14:1(9Z)/15:1(11Z)/27:1(11Z)) (the change is not specified)
11. CL(14:1(11Z)/14:1(9Z)/15:1(11Z)/27:1(11Z)) => 1-MLCL(0:0/16:0/16:0/16:0); catalyst: lipase Cldp1 (CENPK1137D_3078)
12. 1-MLCL(0:0/16:0/16:0/16:0) => 2-MLCL(16:0/16:0/16:0/0:0)
13. 2-MLCL(16:0/16:0/16:0/0:0) => 2-MLCL(16:0/16:0/16:0/0:0) (the change is not specified)
14. 2-MLCL(16:0/16:0/16:0/0:0) => CL(14:1(11Z)/14:1(9Z)/15:1(11Z)/27:1(11Z)); catalyst: transacylase Taz1p (CENPK1137D_1833)

Proteins
Glycerol-3-phosphate O-acyltransferase 2 (GPT2, P36148); Glycerol-3-phosphate O-acyltransferase 1 (SCT1, P32784); acyl-CoA:lyso-phospholipid acyltransferase (ALE1, Q08548); Probable 1-acyl-sn-glycerol-3-phosphate acyltransferase (SLC1, P33333); Lipase 4 (TGL4, P36165); Lysophosphatidic acid:oleoyl-CoA acyltransferase 1 (LOA1, Q06508); Lipase 5 (TGL5, Q12043); CDP-diacylglycerol--glycerol-3-phosphate 3-phosphatidyltransferase (PGS1, P25578); Phosphatidate cytidylyltransferase, mitochondrial (TAM41, P53230); Phosphatidylglycerophosphatase GEP4, mitochondrial (GEP4, P38812); Protein UPS1, mitochondrial (UPS1, Q05776); Mitochondrial distribution and morphology protein 34 (MDM34, P53083); Phosphatidate cytidylyltransferase (CDS1, P38221); Mitochondrial distribution and morphology protein 35 (MDM35, O60200); Maintenance of mitochondrial morphology protein 1 (MMM1, P41800); Mitochondrial distribution and morphology protein 10 (MDM10, P18409); Mitochondrial distribution and morphology protein 12 (MDM12, Q92328); Cardiolipin synthase (CMP-forming) (CRD1, Q07560); lipase Cldp1 (CENPK1137D_3078, N1P9W4); transacylase Taz1p (CENPK1137D_1833, N1NWI7)

Metabolites
(2E)-Hexadecenoyl-CoA; 1-MLCL(0:0/16:0/16:0/16:0); 1-palmitoylglycerol 3-phosphate; 2-MLCL(16:0/16:0/16:0/0:0); CDP-DG(14:1(11Z)/14:1(9Z)); CDP-DG(15:1(11Z)/27:1(11Z)); CL(14:1(11Z)/14:1(9Z)/15:1(11Z)/27:1(11Z)); Coenzyme A; Cytidine monophosphate; Cytidine triphosphate; Glycerol 3-phosphate; Glycerone phosphate; Hydrogen Ion; NADP; NADPH; PA(14:1(11Z)/14:1(9Z)); PG(16:0/16:0); PGP(16:0/16:0); Palmityl-CoA; Phosphate; Pyrophosphate; Water

Summary
The biosynthesis of cardiolipin (CL) begins in the endoplasmic reticulum. Glycerone phosphate interacts with an NADPH resulting in the release of NADP and glycerol 3-phosphate. Glycerol 3-phosphate reacts with glycerol-3-phosphate O-acyltransferase resulting in the release of 1-acyl-sn-glycerol 3-phosphate (lysophosphatidic acid or LysoPA). The resulting compound reacts with an acyl-CoA via lysophosphatidate acyltransferase, resulting in the release of a phosphatidic acid (PA or 1,2-diacyl-sn-glycerol 3-phosphate). Phosphatidic acid is transported to the mitochondrial outer membrane. Once in, it gets transported into the mitochondrial inner membrane. The phosphatidic acid reacts with cytidine triphosphate through a phosphatidate cytidyltransferase resulting in the release of a CDP-diacylglycerol (CDP-DG). The resulting compound reacts with a glycerol 3-phosphate through a CDP-diacylglycerol-glycerol-3-phosphate 3-phosphatidyltransferase resulting in the release of cytidine monophosphate and phosphatidylglycerophosphate (PGP). PGP reacts with phosphatidylglycerophosphatase GEP4 resulting in the release of phosphatidylglycerol (PG). PG reacts with a CDP-DG through a cardiolipin synthase resulting in the release of CL and cytidine monophosphate. Cardiolipin remodelling begins with the removal of an acyl chain to form 1-monolysocardiolipin (1-MLCL) via the lipase Cld1p. This is followed by the enzyme Taz1p transferring an acyl chain from a phospholipid (e.g. phosphatidylcholine) to reform cardiolipin.

References
PMID 8196651, PMID 7961476, PMID 15210723, PMID 7476212, PMID 8789261, PMID 9169874, PMID 11544256, PMID 8196765, PMID 24374639, PMID 7608137, PMID 1332308, PMID 8972579, PMID 8203164